Cardiolipin Biosynthesis CL(8:0/a-15:0/i-15:0/a-25:0) (PW422916)

Organism: Mus musculus
Category: Metabolic
Propagated by homology from PW365122

Description
Cardiolipin (CL) is an important component of the inner mitochondrial membrane where it constitutes about 20% of the total lipid composition. It is essential for the optimal function of numerous enzymes that are involved in mitochondrial energy metabolism (Wikipedia). Cardiolipin biosynthesis occurs mainly in the mitochondria, but there also exists an alternative synthesis route for CDP-diacylglycerol that takes place in the endoplasmic reticulum. This second route may supplement this pathway. All membrane-localized enzymes are coloured dark green in the image. First, dihydroxyacetone phosphate (or glycerone phosphate) from glycolysis is used by the cytosolic enzyme glycerol-3-phosphate dehydrogenase [NAD(+)] to synthesize sn-glycerol 3-phosphate. Second, the mitochondrial outer membrane enzyme glycerol-3-phosphate acyltransferase esterifies an acyl-group to the sn-1 position of sn-glycerol 3-phosphate to form 1-acyl-sn-glycerol 3-phosphate (lysophosphatidic acid or LPA). Third, the enzyme 1-acyl-sn-glycerol-3-phosphate acyltransferase converts LPA into phosphatidic acid (PA or 1,2-diacyl-sn-glycerol 3-phosphate) by esterifying an acyl-group to the sn-2 position of the glycerol backbone. PA is then transferred to the inner mitochondrial membrane to continue cardiolipin synthesis. Fourth, magnesium-dependent phosphatidate cytidylyltransferase catalyzes the conversion of PA into CDP-diacylglycerol. Fifth, CDP-diacylglycerol--glycerol-3-phosphate 3-phosphatidyltransferase synthesizes phosphatidylglycerophosphate (PGP). Sixth, phosphatidylglycerophosphatase and protein-tyrosine phosphatase dephosphorylates PGP to form phosphatidylglycerol (PG). Last, cardiolipin synthase catalyzes the synthesis of cardiolipin by transferring a phosphatidyl group from a second CDP-diacylglycerol to PG. It requires a divalent metal cation cofactor.

Proteins
Glycerol-3-phosphate dehydrogenase [NAD(+)], cytoplasmic (Gpd1, P13707); Glycerol-3-phosphate dehydrogenase [NAD(+)], cytoplasmic (Gpd1, Q5DTS5); 1-Acyl-sn-glycerol-3-phosphate acyltransferase epsilon (Agpat5, Q9D1E8); 1-acyl-sn-glycerol-3-phosphate acyltransferase epsilon (Agpat5, Q8CGN6); Phosphatidate cytidylyltransferase 2 (Cds2, Q99L43); Phosphatidate cytidylyltransferase 2 (Cds2, Q6NSU1); CDP-diacylglycerol--glycerol-3-phosphate 3-phosphatidyltransferase, mitochondrial (Pgs1, Q8BHF7); CDP-diacylglycerol--glycerol-3-phosphate 3-phosphatidyltransferase, mitochondrial (Pgs1, Q8R4R7); Phosphatidylglycerophosphatase and protein-tyrosine phosphatase 1 (Ptpmt1, Q66GT5); Phosphatidylglycerophosphatase and protein-tyrosine phosphatase 1 (Ptpmt1, Q9D622); Glycerol-3-phosphate acyltransferase; Cardiolipin synthase

Genes in the diagram
Gpam, Crls1

Metabolites
Anteisopentadecanoyl-CoA; CDP-DG(i-15:0/a-25:0); Coenzyme A; Cytidine monophosphate; Cytidine triphosphate; Dihydroxyacetone phosphate; Glycerol 3-phosphate; Hydrogen Ion; LysoPA(8:0/0:0); NAD; NADH; Octanoyl-CoA; PA(8:0/a-15:0); PG(16:0/16:0); Phosphate; Pyrophosphate; Water

Reactions among these elements
1. Dihydroxyacetone phosphate + NADH => Glycerol 3-phosphate + NAD; catalyst: Glycerol-3-phosphate dehydrogenase [NAD(+)], cytoplasmic (Gpd1)
2. Octanoyl-CoA + Glycerol 3-phosphate => Coenzyme A + LysoPA(8:0/0:0); catalyst: Glycerol-3-phosphate acyltransferase (Gpam)
3. LysoPA(8:0/0:0) + Anteisopentadecanoyl-CoA => Coenzyme A + PA(8:0/a-15:0); catalyst: 1-Acyl-sn-glycerol-3-phosphate acyltransferase epsilon